Chloroalkane and chloroalkene degradation in Cutibacterium acnes
Subsystem of 1747.94 (emmamglass/PATHGENN), a genome-scale metabolic model of Cutibacterium acnes. It holds 4 reactions and 8 genes.
The model file names no subsystems; reactions are grouped by the subsystem or pathway that their identifiers have in BiGG, VMH, KEGG or MetaCyc, so a group may be only a fragment of its pathway.
Gene identifiers with a prefix, such as reh:H16_B1699, appear to be sequence matches in KEGG and can belong to other species.

1. cis-3-Chloro-2-propene-1-ol:NAD+ oxidoreductase (rxn14089_c), EC 1.1.1.1
   cis-3-Chloro-2-propene-1-ol + NAD ⇌ cis-3-Chloroallyl aldehyde + NADH + H+  (cytosol)
   Genes: reh:H16_B1699 or wei:EQG49_11970 or ngg:RG540_CH02840 or msg:MSMEI_6651 or bul:BW21_1944

2. rxn06890 (rxn06890_c), EC 1.2.1.3
   H2O + cis-3-Chloroallyl aldehyde → cis-3-Chloroacrylic acid + 3 H+  (cytosol)
   Genes: sld:T261_0279

3. Reduced Ferredoxin:Acetylene Oxidoreductase (Atp-Hydrolysing) (rxn06926_c), EC 1.18.6.1
   Ethyne + H2O + ATP + H+ + Reducedferredoxin ⇌ Ethylene + ADP + Phosphate + Oxidizedferredoxin  (cytosol)
   Genes: ehl:EHLA_0587 or dfg:B0537_10010

4. Chloroacetaldehyde:NAD+ oxidoreductase (rxn03598_c), EC 1.2.1.-, 1.2.1.3
   2-Chloroethanal + H2O + NAD ⇌ Chloroacetic acid + NADH + 2 H+  (cytosol)
   Genes: sld:T261_0279

Genes: reh:H16_B1699, wei:EQG49_11970, ngg:RG540_CH02840, msg:MSMEI_6651, bul:BW21_1944, ehl:EHLA_0587, dfg:B0537_10010, sld:T261_0279